iCN718 strain model 470.1765: Glycerolipid metabolism
Organism: Acinetobacter baumannii strain 470.1765
7 reactions and 10 genes.

- D-Glyceraldehyde + H2O + NAD+ ⇌ (R)-Glycerate + 2 H+ + NADH in the cytosol. D-Glyceraldehyde dehydrogenase (EC 1.2.1.3), encoded by ABAYE1028 or ABAYE1460 or ABAYE2333 or ABAYE2837.
- ATP C10H12N5O13P3 + (R)-Glycerate ⇌ 3-Phospho-D-glycerate + ADP C10H12N5O10P2 + H+ in the cytosol. Glycerate kinase (EC 2.7.1.31), encoded by ABAYE0849.
- ATP C10H12N5O13P3 + Glycerol → ADP C10H12N5O10P2 + Glycerol 3-phosphate + H+ in the cytosol. Glycerol kinase (EC 2.7.1.30), encoded by ABAYE0816.
- Acetyl-CoA + Glycerol 3-phosphate → 1-acyl-sn-glycerol 3-phosphate + CoA in the cytosol. G3PA, encoded by ABAYE0397.
- Triacylglycerol → 1,2-Diacyl-sn-glycerol (dihexadecanoyl, n-C16:0) + 0.041 Beta hydroxy dodecanoic acid + 0.015 Decanoic acid + 0.048 Dodecanoic acid + 0.017 Heptadecanoic acid + 0.016 Heptadecenoic acid + 0.281 Hexadecanoic acid + 0.192 Hexadecenoic acid + 0.008 Octadecanoic acid + 0.375 Octadecenoic acid + 0.003 Pentadecanoic acid + 0.003 Tetradecanoic acid in the cytosol. TRILIP, encoded by ABAYE0325 or ABAYE2810.
- 1,2-Diacyl-sn-glycerol (dihexadecanoyl, n-C16:0) → Acylglycerol + 0.041 Beta hydroxy dodecanoic acid + 0.015 Decanoic acid + 0.048 Dodecanoic acid + 0.017 Heptadecanoic acid + 0.016 Heptadecenoic acid + 0.281 Hexadecanoic acid + 0.192 Hexadecenoic acid + 0.008 Octadecanoic acid + 0.375 Octadecenoic acid + 0.003 Pentadecanoic acid + 0.003 Tetradecanoic acid in the cytosol. DILIP, encoded by ABAYE0325 or ABAYE2810.
- CoA + Triacylglycerol → 1,2-Diacyl-sn-glycerol (dihexadecanoyl, n-C16:0) + 0.041 Beta hydroxy dodecanoic acid + 0.015 Decanoic acid + 0.048 Dodecanoic acid + 0.017 Heptadecanoic acid + 0.016 Heptadecenoic acid + 0.281 Hexadecanoic acid + 0.192 Hexadecenoic acid + 0.008 Octadecanoic acid + 0.375 Octadecenoic acid + 0.003 Pentadecanoic acid + 0.003 Tetradecanoic acid in the cytosol. BIWLIP, encoded by ABAYE0708.

Genes: ABAYE0849, ABAYE1028, ABAYE1460, ABAYE2333, ABAYE2837, ABAYE0816, ABAYE0325, ABAYE2810, ABAYE0708, ABAYE0397